Glutamate metabolism in an organism or community that the file does not name
Subsystem of PP2016-00593DR3_Data3Model_Photoautotrophy (Apolinario8/UC_projeto), a genome-scale metabolic model of an organism or community that the file does not name. It holds 7 reactions and 7 genes.
The model file names no subsystems; reactions are grouped by the subsystem or pathway that their identifiers have in BiGG, VMH, KEGG or MetaCyc, so a group may be only a fragment of its pathway.

1. UTP:N-acetyl-alpha-D-glucosamine-1-phosphate uridylyltransferase, EC 2.7.7.23
   N-Acetyl-D-glucosamine 1-phosphate + H+ + UTP <-> Diphosphate + UDP-N-acetyl-D-glucosamine  (cytoplasm)
   Genes: maker_Scaffold_1072-snap-gene-0.41

2. glutaminase, EC 1.4.1.13, 1.4.7.1, 3.5.1.2
   L-Glutamine + H2O -> L-Glutamate + Ammonium  (chloroplast)

3. arginine decarboxylase, chloroplast, EC 4.1.1.15
   L-Glutamate + H+ -> 4-Aminobutanoate + CO2  (chloroplast)
   Genes: maker_Scaffold_698-snap-gene-0.29

4. glutathione-disulfide reductase, chloroplast, EC 1.8.1.7
   Oxidized glutathione + H+ + NADH -> 2 Reduced glutathione + NAD+  (chloroplast)
   Genes: maker_Scaffold_371-augustus-gene-0.139

5. 5-phosphoribosylamine:diphosphate phospho-alpha-D-ribosyltransferase, chloroplast, EC 2.4.2.14
   L-Glutamine + H2O + 5-Phospho-alpha-D-ribose 1-diphosphate -> L-Glutamate + 2 H+ + Diphosphate + 5-Phospho-beta-D-ribosylamine  (chloroplast)
   Genes: maker_Scaffold_719-augustus-gene-0.120

6. glutamate dehydrogenase, mitochondria, EC 1.4.1.2, 1.4.1.3, 1.4.1.4
   L-Glutamate + H2O + NAD+ -> 2-Oxoglutarate + H+ + NADH + Ammonium  (mitochondrion)
   Genes: maker_Scaffold_102-augustus-gene-0.30

7. 4-Aminobutyraldehyde:NAD+ oxidoreductase, EC 1.2.1, 1.2.1.3
   4-Aminobutanal + H2O + NADP+ -> 4-Aminobutanoate + 2 H+ + NADPH  (mitochondrion)
   Genes: (genemark_Scaffold_1312-abinit-gene-0.9) or (maker_Scaffold_609-augustus-gene-0.65)